One subsystem of AGORA2 Escherichia coli TW10119, a genome-scale metabolic model of Escherichia coli TW10119, version 2.01: 3 reactions.

reaction | equation | compartment | EC | gene rule | PMID
7-alpha-hydroxysteroid dehydrogenase | Cholate + NAD+ <=> 3alpha,12alpha-Dihydroxy-7-oxo-5beta-cholanate + H+ + NADH | cytosol | - | - | -
7-alpha hydroxysteroid dehydrogenase, NAD+ dependent, cholate specific, periplasmatic | Cholate [periplasm] + NAD+ [cytosol] <=> 3alpha,12alpha-Dihydroxy-7-oxo-5beta-cholanate [periplasm] + H+ [cytosol] + NADH [cytosol] | several | - | - | -
7-alpha hydroxysteroid dehydrogenase, NAD+ dependent, chenodeoxycholate specific, periplasmatic | chenodeoxycholate [periplasm] + NAD+ [cytosol] <=> 7-Dehydrochenodeoxycholate [periplasm] + H+ [cytosol] + NADH [cytosol] | several | - | - | -

Subsystem: Bile acid metabolism